One subsystem of Path2Models BMID000000142571, a genome-scale metabolic model of Chlamydia trachomatis F/SotonF3: 5 reactions and 2 genes.
The model assigns no subsystems; reactions are grouped by the KEGG pathway of their KEGG reaction, so a group may be only a fragment of its pathway. Arrows are two-way because the pipeline did not curate directions.

1. ATP:D-tagatose-6-phosphate 1-phosphotransferase, EC 2.7.1.11, 2.7.1.144, 2.7.1.145, 2.7.1.56
   H(+) + D-tagatose 1,6-bisphosphate + ADP ⇌ ATP + D-tagatofuranose 6-phosphate(2-)  (intracellular)
   Genes: SOTONF3_00210
   KEGG R03236

2. CTP:D-Tagatose 6-phosphate 1-phosphotransferase, EC 2.7.1.11
   2 H(+) + D-tagatose 1,6-bisphosphate + CDP ⇌ CTP(3-) + D-tagatofuranose 6-phosphate(2-)  (intracellular)
   Genes: SOTONF3_00210
   KEGG R03237

3. UTP:D-Tagatose 6-phosphate 1-phosphotransferase, EC 2.7.1.11
   2 H(+) + D-tagatose 1,6-bisphosphate + UDP ⇌ UTP (3-) + D-tagatofuranose 6-phosphate(2-)  (intracellular)
   Genes: SOTONF3_00210
   KEGG R03238

4. ITP:D-Tagatose 6-phosphate 1-phosphotransferase, EC 2.7.1.11
   2 H(+) + D-tagatose 1,6-bisphosphate + IDP ⇌ ITP(3-) + D-tagatofuranose 6-phosphate(2-)  (intracellular)
   Genes: SOTONF3_00210
   KEGG R03239

5. alpha-D-Glucose 1-phosphate 1,6-phosphomutase, EC 5.4.2.10, 5.4.2.2, 5.4.2.5, 5.4.2.6, 5.4.2.8
   alpha-D-glucose 6-phosphate(2-) ⇌ alpha-D-glucose 1-phosphate(2-)  (intracellular)
   Genes: MetaCyc_GJU4_309_MONOMER
   KEGG R00959

Genes: SOTONF3_00210, MetaCyc_GJU4_309_MONOMER

Subsystem: Galactose metabolism